One subsystem of GCA_003269275.1 (dienerlab/2026_strain_course), a genome-scale metabolic model of an organism or community that the file does not name: 3 reactions and 2 genes.

- ATP + Formate + Tetrahydrofolate => Phosphate + ADP + 10-Formyltetrahydrofolate in the cytosol. Formate:tetrahydrofolate ligase (ADP-forming) (EC 6.3.4.3), encoded by QLTS01000007_1_6.
- H2O + 5-10-Methenyltetrahydrofolate <=> H+ + 10-Formyltetrahydrofolate in the cytosol. 5,10-Methenyltetrahydrofolate 5-hydrolase(decyclizing) (EC 3.5.4.9), encoded by QLTS01000007_1_5.
- NADP + 5-10-Methylenetetrahydrofolate <=> NADPH + 5-10-Methenyltetrahydrofolate in the cytosol. 5,10-methylenetetrahydrofolate:NADP+ oxidoreductase (EC 1.5.1.5), encoded by QLTS01000007_1_5.

Subsystem: formate assimilation into 5,10-methylenetetrahydrofolate